I49 (AGStecher/OMM12-Resource): L-glutamine biosynthesis III
Organism: Limosilactobacillus reuteri
7 reactions.

1. Isocitrate:NADP+ oxidoreductase (decarboxylating) (rxn00198_c0), EC 1.1.1.42
   NADP + Isocitrate -> CO2 + 2-Oxoglutarate + NADPH  (cytosol)
   KEGG R00267; MetaNetX MNXR100781

2. Isocitrate:NADP+ oxidoreductase (decarboxylating) (rxn01387_c0), EC 1.1.1.42
   NADP + Isocitrate <-> H+ + NADPH + Oxalosuccinate  (cytosol)
   KEGG R01899; MetaNetX MNXR105340

3. oxalosuccinate carboxy-lyase (2-oxoglutarate-forming) (rxn00199_c0), EC 1.1.1.42
   H+ + Oxalosuccinate -> CO2 + 2-Oxoglutarate  (cytosol)
   KEGG R00268; MetaNetX MNXR105305

4. Isocitrate:NADP+ oxidoreductase (rxn15278_c0), EC 1.1.1.42
   NADP + D-threo-Isocitric acid <-> H+ + NADPH + Oxalosuccinate  (cytosol)

5. Isocitrate:NADP+ oxidoreductase (rxn15279_c0), EC 1.1.1.42
   NADP + D-erythro-Isocitric acid <-> H+ + NADPH + Oxalosuccinate  (cytosol)

6. Isocitrate:NADP+ oxidoreductase (decarboxylating) (rxn15022_c0), EC 1.1.1.42
   NADP + D-threo-Isocitric acid -> CO2 + 2-Oxoglutarate + NADPH  (cytosol)

7. Isocitrate:NADP+ oxidoreductase (decarboxylating) (rxn15023_c0), EC 1.1.1.42
   NADP + D-erythro-Isocitric acid -> CO2 + 2-Oxoglutarate + NADPH  (cytosol)